One subsystem of 143387.63 (emmamglass/PATHGENN), a genome-scale metabolic model of Fusobacterium necrophorum subsp. funduliforme: 34 reactions and 14 genes.
The model file names no subsystems; reactions are grouped by the subsystem or pathway that their identifiers have in BiGG, VMH, KEGG or MetaCyc, so a group may be only a fragment of its pathway.
Gene identifiers with a prefix, such as cfn:CFAL_09165, appear to be sequence matches in KEGG and can belong to other species.

1. ACCOACr, EC 6.4.1.2
   ATP + Acetyl-CoA + H2CO3 => ADP + Phosphate + H+ + Malonyl-CoA  (cytosol)
   Genes: cfn:CFAL_09165 or fnf:BSQ88_08330 or fnf:BSQ88_07380 or fnf:BSQ88_07385 or fnf:BSQ88_09370 or fnf:BSQ88_09365

2. FabD, EC 2.3.1.39, 2.3.1.85, 2.3.1.86
   Malonyl-CoA + H+ + ACP <=> Malonyl-acyl-carrierprotein- + CoA  (cytosol)
   Genes: fnf:BSQ88_01530

3. 3-oxo-hexanoyl-[acyl-carrier protein] synthase, EC 2.3.1.179, 2.3.1.180, 2.3.1.41
   Butyryl-ACP + Malonyl-acyl-carrierprotein- <=> 3-Oxohexanoyl-[acp] + CO2 + ACP  (cytosol)
   Genes: fnf:BSQ88_01540

4. 3-Hydroxyhexanoyl-[Acyl-Carrier Protein] Reductase, EC 1.1.1.100, 2.3.1.85, 2.3.1.86
   NADP + D-3-Hydroxyhexanoyl-[acp] <=> NADPH + 3-Oxohexanoyl-[acp]  (cytosol)
   Genes: fnf:BSQ88_04230

5. 3-oxoacyl-[acyl-carrier-protein] synthase, EC 2.3.1.179, 2.3.1.180, 2.3.1.41
   Myristoyl-ACP + Malonyl-acyl-carrierprotein- <=> 3-oxohexadecanoyl-acp + CO2 + ACP  (cytosol)
   Genes: fnf:BSQ88_01540

6. (3R)-3-Hydroxypalmitoyl-[acyl-carrier-protein]:NADP+ oxidoreductase, EC 1.1.1.100, 2.3.1.85, 2.3.1.86
   NADP + 2 H+ + R-3-hydroxypalmitoyl-acyl-carrierprotein- <=> NADPH + 3-oxohexadecanoyl-acp  (cytosol)
   Genes: fnf:BSQ88_04230

7. 3-oxo-decanoyl-[acyl-carrier protein] synthase, EC 2.3.1.179, 2.3.1.180, 2.3.1.41
   Octanoyl-ACP + Malonyl-acyl-carrierprotein- <=> 3-oxodecanoyl-acp + CO2 + ACP  (cytosol)
   Genes: fnf:BSQ88_01540

8. (3R)-3-Hydroxydecanoyl-[acyl-carrier-protein]:NADP+ oxidoreductase, EC 1.1.1.100, 2.3.1.85, 2.3.1.86
   NADP + (R)-3-Hydroxydecanoyl-[acyl-carrier protein] <=> NADPH + H+ + 3-oxodecanoyl-acp  (cytosol)
   Genes: fnf:BSQ88_04230

9. Beta-Ketoacyl-Acp Synthetase, EC 2.3.1.179, 2.3.1.180, 2.3.1.41
   Dodecanoyl-ACP + Malonyl-acyl-carrierprotein- <=> 3-oxotetradecanoyl-acp + CO2 + ACP  (cytosol)
   Genes: fnf:BSQ88_01540

10. 3-Oxo-Meristoyl-[Acyl-Carrier Protein] Reductase, EC 1.1.1.100, 2.3.1.85, 2.3.1.86
   NADP + HMA <=> NADPH + 3-oxotetradecanoyl-acp  (cytosol)
   Genes: fnf:BSQ88_04230

11. 3-oxo-octanoyl-[acyl-carrier protein] synthase, EC 2.3.1.179, 2.3.1.180, 2.3.1.41
   H+ + Hexanoyl-ACP + Malonyl-acyl-carrierprotein- <=> 3-oxooctanoyl-acp + CO2 + ACP  (cytosol)
   Genes: fnf:BSQ88_01540

12. (3R)-3-Hydroxyoctanoyl-[acyl-carrier-protein]:NADP+ oxidoreductase, EC 1.1.1.100, 2.3.1.85, 2.3.1.86
   NADP + (R)-3-Hydroxyoctanoyl-[acyl-carrier protein] <=> NADPH + H+ + 3-oxooctanoyl-acp  (cytosol)
   Genes: fnf:BSQ88_04230

13. Acetoacetyl-[Acyl-Carrier Protein] Synthase, EC 2.3.1.179, 2.3.1.180, 2.3.1.41
   Acetyl-ACP + Malonyl-acyl-carrierprotein- <=> Acetoacetyl-ACP + CO2 + ACP  (cytosol)
   Genes: fnf:BSQ88_01540

14. (3R)-3-Hydroxybutanoyl-[acyl-carrier protein]:NADP+ oxidoreductase, EC 1.1.1.100, 2.3.1.85, 2.3.1.86
   NADP + (R)-3-Hydroxybutanoyl-[acyl-carrier protein] <=> NADPH + Acetoacetyl-ACP  (cytosol)
   Genes: fnf:BSQ88_04230

15. 3-oxo-dodecanoyl-[acyl-carrier protein] synthase, EC 2.3.1.179, 2.3.1.180, 2.3.1.41
   Decanoyl-ACP + Malonyl-acyl-carrierprotein- <=> 3-oxododecanoyl-acp + CO2 + ACP  (cytosol)
   Genes: fnf:BSQ88_01540

16. 3-Oxo-Dodecanoyl-[Acyl-Carrier Protein] Reductase, EC 1.1.1.100, 2.3.1.85, 2.3.1.86
   NADP + D-3-Hydroxydodecanoyl-[acp] <=> NADPH + 3-oxododecanoyl-acp  (cytosol)
   Genes: fnf:BSQ88_04230

17. 3-Oxoacyl-[Acyl-Carrier-Protein] Synthase Homolog, EC 2.3.1.-, 2.3.1.179, 2.3.1.41
   H+ + hexadecanoyl-acp + Malonyl-acyl-carrierprotein- <=> 3-Oxostearoyl-[acp] + CO2 + ACP  (cytosol)
   Genes: fnf:BSQ88_01540

18. acetyl-CoA:[acyl-carrier-protein] S-acetyltransferase, EC 2.3.1.179, 2.3.1.180, 2.3.1.38
   Acetyl-CoA + ACP => CoA + Acetyl-ACP  (cytosol)

19. Acyl-Coenzyme A Ligase, EC 6.2.1.3
   ATP + CoA + Palmitate => PPi + AMP + H+ + Palmitoyl-CoA  (cytosol)
   Genes: cdy:F3K33_18190 or fnf:BSQ88_04630 or fnf:BSQ88_05495

20. 2enoyl-acp reductase (c4:0), EC 1.3.1.9, 2.3.1.86
   Butyryl-ACP + NAD <=> But-2-enoyl-[acyl-carrier protein] + NADH + 2 H+  (cytosol)
   Genes: fnf:BSQ88_06035

21. Crotonoyl-[Acyl-Carrier-Protein] Hydratase, EC 4.2.1.58
   (R)-3-Hydroxybutanoyl-[acyl-carrier protein] <=> H2O + But-2-enoyl-[acyl-carrier protein]  (cytosol)
   Genes: fnf:BSQ88_05855

22. C-acyltransferase(decarboxylating, oxoacyl- and enoyl-reducing), EC 1.3.1.9, 2.3.1.86
   Myristoyl-ACP + NAD <=> (2E)-Tetradecenoyl-[acp] + NADH + 2 H+  (cytosol)
   Genes: fnf:BSQ88_06035

23. Fatty-Acid Synthase, EC 2.3.1.85, 2.3.1.86, 4.2.1.59
   HMA <=> H2O + (2E)-Tetradecenoyl-[acp]  (cytosol)
   Genes: fnf:BSQ88_05855

24. Trans Dodec-2-Enoyl-[Acp] Reductase, EC 1.3.1.9, 2.3.1.86
   NAD + Dodecanoyl-ACP <=> (2E)-Dodecenoyl-[acp] + NADH + 2 H+  (cytosol)
   Genes: fnf:BSQ88_06035

25. Fatty-Acid Synthase, EC 2.3.1.85, 2.3.1.86, 4.2.1.58
   D-3-Hydroxydodecanoyl-[acp] <=> H2O + (2E)-Dodecenoyl-[acp]  (cytosol)
   Genes: fnf:BSQ88_05855

26. 2enoyl-acp reductase (c16:0), EC 1.3.1.9, 2.3.1.86
   hexadecanoyl-acp + NAD <=> (2E)-Hexadecenoyl-[acp] + NADH + H+  (cytosol)
   Genes: fnf:BSQ88_06035

27. Fatty-Acid Synthase, EC 2.3.1.85, 2.3.1.86, 4.2.1.61
   R-3-hydroxypalmitoyl-acyl-carrierprotein- + 2 H+ <=> H2O + (2E)-Hexadecenoyl-[acp]  (cytosol)
   Genes: fnf:BSQ88_05855

28. Trans Oct-2-Enoyl-[Acp] Reductase, EC 1.3.1.9, 2.3.1.86
   Octanoyl-ACP + NAD <=> (2E)-Octenoyl-[acp] + NADH + H+  (cytosol)
   Genes: fnf:BSQ88_06035

29. Fatty-Acid Synthase, EC 2.3.1.85, 2.3.1.86, 4.2.1.58
   (R)-3-Hydroxyoctanoyl-[acyl-carrier protein] <=> H2O + (2E)-Octenoyl-[acp]  (cytosol)
   Genes: fnf:BSQ88_05855

30. 2enoyl-acp reductase (c10:0), EC 1.3.1.9, 2.3.1.86
   Decanoyl-ACP + NAD <=> (2E)-Decenoyl-[acp] + NADH + 2 H+  (cytosol)
   Genes: fnf:BSQ88_06035

31. Fatty-Acid Synthase, EC 2.3.1.85, 2.3.1.86, 4.2.1.58
   (R)-3-Hydroxydecanoyl-[acyl-carrier protein] <=> H2O + H+ + (2E)-Decenoyl-[acp]  (cytosol)
   Genes: fnf:BSQ88_05855

32. Trans Hex-2-Enoyl-[Acp]-Reductase, EC 1.3.1.9, 2.3.1.86
   Hexanoyl-ACP + NAD <=> (2E)-Hexenoyl-[acp] + NADH + H+  (cytosol)
   Genes: fnf:BSQ88_06035

33. Fatty-Acid Synthase, EC 2.3.1.85, 2.3.1.86, 4.2.1.58
   D-3-Hydroxyhexanoyl-[acp] <=> H2O + (2E)-Hexenoyl-[acp]  (cytosol)
   Genes: fnf:BSQ88_05855

34. [Acyl-Carrier-Protein] Acetyltransferase
   CoA + H+ + hexadecanoyl-acp => Palmitoyl-CoA + ACP  (cytosol)

Subsystem: Fatty acid biosynthesis